# 2-Oxocarboxylic acid metabolism - Methylacidiphilum infernorum
KEGG pathway min01210
Organism: Methylacidiphilum infernorum (Prokaryotes > Bacteria > Verrucomicrobiota > Methylacidiphilum)
Derived from the reference map by orthology, which does not show that the pathway is active here.
Class: Pathway map

## Valine/isoleucine biosynthesis, pyruvate => valine / 2-oxobutanoate => isoleucine (module M00019, complete in this genome)
1) Pyruvate => (S)-2-Acetolactate. (S)-2-Acetolactate + CO2 <=> 2 Pyruvate (R00226, EC 2.2.1.6). Catalysed by acetolactate synthase I/II/III large subunit: ilvB (Minf_2367); acetolactate synthase I/III small subunit: ilvH (Minf_1745).
2) (S)-2-Acetolactate <=> 3-Hydroxy-3-methyl-2-oxobutanoic acid (R05071, EC 1.1.1.86). Catalysed by ketol-acid reductoisomerase: ilvC (Minf_1744).
3) 3-Hydroxy-3-methyl-2-oxobutanoic acid => (R)-2,3-Dihydroxy-3-methylbutanoate. (R)-2,3-Dihydroxy-3-methylbutanoate + NADP+ <=> 3-Hydroxy-3-methyl-2-oxobutanoic acid + NADPH + H+ (R04440, EC 1.1.1.86). Catalysed by ketol-acid reductoisomerase: ilvC.
- Alternative to steps 2-3: (S)-2-Acetolactate => (R)-2,3-Dihydroxy-3-methylbutanoate. (R)-2,3-Dihydroxy-3-methylbutanoate + NADP+ <=> (S)-2-Acetolactate + NADPH + H+ (R04439, EC 1.1.1.86). Catalysed by ketol-acid reductoisomerase: ilvC.
4) (R)-2,3-Dihydroxy-3-methylbutanoate => 3-Methyl-2-oxobutanoic acid. (R)-2,3-Dihydroxy-3-methylbutanoate <=> 3-Methyl-2-oxobutanoic acid + H2O (R04441, EC 4.2.1.9). Catalysed by dihydroxy-acid dehydratase: ilvD (Minf_2260).
5) 3-Methyl-2-oxobutanoic acid <=> L-Valine. L-Valine + 2-Oxoglutarate <=> 3-Methyl-2-oxobutanoic acid + L-Glutamate (R01214, EC 2.6.1.42). Catalysed by branched-chain amino acid aminotransferase: ilvE (Minf_0202).
6) New starting compound: 2-Oxobutanoate => (S)-2-Aceto-2-hydroxybutanoate. Pyruvate + 2-Oxobutanoate <=> (S)-2-Aceto-2-hydroxybutanoate + CO2 (R08648, EC 2.2.1.6). Catalysed by acetolactate synthase I/II/III large subunit: ilvB; acetolactate synthase I/III small subunit: ilvH.
7) (S)-2-Aceto-2-hydroxybutanoate <=> (R)-3-Hydroxy-3-methyl-2-oxopentanoate (R05069, EC 1.1.1.86). Catalysed by ketol-acid reductoisomerase: ilvC.
8) (R)-3-Hydroxy-3-methyl-2-oxopentanoate => (R)-2,3-Dihydroxy-3-methylpentanoate. (R)-2,3-Dihydroxy-3-methylpentanoate + NADP+ <=> (R)-3-Hydroxy-3-methyl-2-oxopentanoate + NADPH + H+ (R05068, EC 1.1.1.86). Catalysed by ketol-acid reductoisomerase: ilvC.
9) (R)-2,3-Dihydroxy-3-methylpentanoate => (S)-3-Methyl-2-oxopentanoic acid. (R)-2,3-Dihydroxy-3-methylpentanoate <=> (S)-3-Methyl-2-oxopentanoic acid + H2O (R05070, EC 4.2.1.9). Catalysed by dihydroxy-acid dehydratase: ilvD.
10) (S)-3-Methyl-2-oxopentanoic acid <=> L-Isoleucine. L-Isoleucine + 2-Oxoglutarate <=> (S)-3-Methyl-2-oxopentanoic acid + L-Glutamate (R02199, EC 2.6.1.42). Catalysed by branched-chain amino acid aminotransferase: ilvE.

## Citrate cycle, first carbon oxidation, oxaloacetate => 2-oxoglutarate (module M00010, complete in this genome)
1) Oxaloacetate + Acetyl-CoA => Citrate. Citrate + CoA <=> Acetyl-CoA + H2O + Oxaloacetate (R00351, EC 2.3.3.5). Catalysed by 2-methylcitrate synthase: gltA (Minf_0334).
2) Citrate => Isocitrate. Citrate <=> cis-Aconitate + H2O (R01325, EC 4.2.1.3). Catalysed by aconitate hydratase A / 2-methylisocitrate dehydratase: acnA (Minf_1027). Then: Isocitrate <=> cis-Aconitate + H2O (R01900, EC 4.2.1.3). Catalysed by aconitate hydratase A / 2-methylisocitrate dehydratase: acnA. Alternatively: Citrate <=> Isocitrate (R01324, EC 4.2.1.3). Catalysed by aconitate hydratase A / 2-methylisocitrate dehydratase: acnA.
3) Isocitrate => 2-Oxoglutarate. Isocitrate + NADP+ <=> Oxalosuccinate + NADPH + H+ (R01899, EC 1.1.1.42). Catalysed by isocitrate dehydrogenase: leuB (Minf_0939). Then: Oxalosuccinate <=> 2-Oxoglutarate + CO2 (R00268, EC 1.1.1.42). Catalysed by isocitrate dehydrogenase: leuB. Alternatively: Isocitrate + NADP+ <=> 2-Oxoglutarate + CO2 + NADPH + H+ (R00267, EC 1.1.1.42). Catalysed by isocitrate dehydrogenase: leuB.

## Ornithine biosynthesis, glutamate => ornithine (module M00028, complete in this genome)
1) L-Glutamate => N-Acetyl-L-glutamate. Acetyl-CoA + L-Glutamate <=> CoA + N-Acetyl-L-glutamate (R00259, EC 2.3.1.1). Catalysed by glutamate N-acetyltransferase / amino-acid N-acetyltransferase: argJ (Minf_2362); amino-acid N-acetyltransferase: argB (Minf_0290).
2) N-Acetyl-L-glutamate => N-Acetyl-L-glutamate 5-phosphate. ATP + N-Acetyl-L-glutamate <=> ADP + N-Acetyl-L-glutamate 5-phosphate (R02649, EC 2.7.2.8). Catalysed by acetylglutamate kinase: argB (Minf_2361).
3) N-Acetyl-L-glutamate 5-phosphate => N-Acetyl-L-glutamate 5-semialdehyde. N-Acetyl-L-glutamate 5-semialdehyde + Orthophosphate + NADP+ <=> N-Acetyl-L-glutamate 5-phosphate + NADPH + H+ (R03443, EC 1.2.1.38). Catalysed by N-acetyl-gamma-glutamyl-phosphate reductase: argC (Minf_2363).
4) N-Acetyl-L-glutamate 5-semialdehyde => N-Acetylornithine. N-Acetylornithine + 2-Oxoglutarate <=> N-Acetyl-L-glutamate 5-semialdehyde + L-Glutamate (R02283, EC 2.6.1.11). Catalysed by acetylornithine/N-succinyldiaminopimelate aminotransferase: argD (Minf_2360).
5) N-Acetylornithine => L-Ornithine. N-Acetylornithine + L-Glutamate <=> L-Ornithine + N-Acetyl-L-glutamate (R02282, EC 2.3.1.35). Catalysed by glutamate N-acetyltransferase / amino-acid N-acetyltransferase: argJ.

## Leucine biosynthesis, 2-oxoisovalerate => 2-oxoisocaproate (module M00432, complete in this genome)
1) 3-Methyl-2-oxobutanoic acid + Acetyl-CoA => alpha-Isopropylmalate. alpha-Isopropylmalate + CoA <=> Acetyl-CoA + 3-Methyl-2-oxobutanoic acid + H2O (R01213, EC 2.3.3.13). Catalysed by 2-isopropylmalate synthase: leuA (Minf_1743), leuA (Minf_1980).
2) alpha-Isopropylmalate => (2R,3S)-3-Isopropylmalate. alpha-Isopropylmalate <=> 2-Isopropylmaleate + H2O (R03968, EC 4.2.1.33). Catalysed by 3-isopropylmalate/(R)-2-methylmalate dehydratase large subunit: leuC (Minf_0745); 3-isopropylmalate/(R)-2-methylmalate dehydratase small subunit: leuD (Minf_1565). Then: (2R,3S)-3-Isopropylmalate <=> 2-Isopropylmaleate + H2O (R04001, EC 4.2.1.33). Catalysed by 3-isopropylmalate/(R)-2-methylmalate dehydratase large subunit: leuC; 3-isopropylmalate/(R)-2-methylmalate dehydratase small subunit: leuD.
3) (2R,3S)-3-Isopropylmalate => 4-Methyl-2-oxopentanoate. (2R,3S)-3-Isopropylmalate + NAD+ <=> (2S)-2-Isopropyl-3-oxosuccinate + NADH + H+ (R04426, EC 1.1.1.85). Catalysed by 3-isopropylmalate dehydrogenase: leuB (Minf_1566). Then: 4-Methyl-2-oxopentanoate + CO2 <=> (2S)-2-Isopropyl-3-oxosuccinate (R01652). Non-enzymatic.

## Pyruvate oxidation, pyruvate => acetyl-CoA (module M00307, complete in this genome)
1) Pyruvate + Thiamin diphosphate => 2-(alpha-Hydroxyethyl)thiamine diphosphate. Pyruvate + Thiamin diphosphate <=> 2-(alpha-Hydroxyethyl)thiamine diphosphate + CO2 (R00014, EC 1.2.4.1, 2.2.1.6). Catalysed by pyruvate dehydrogenase E1 component subunit alpha: acoA (Minf_1006); pyruvate dehydrogenase E1 component subunit beta: acoB (Minf_1005); acetolactate synthase I/II/III large subunit: ilvB; acetolactate synthase I/III small subunit: ilvH.
2) 2-(alpha-Hydroxyethyl)thiamine diphosphate + Enzyme N6-(lipoyl)lysine <=> [Dihydrolipoyllysine-residue acetyltransferase] S-acetyldihydrolipoyllysine + Thiamin diphosphate (R03270, EC 1.2.4.1). Catalysed by pyruvate dehydrogenase E1 component subunit alpha: acoA; pyruvate dehydrogenase E1 component subunit beta: acoB.
3) [Dihydrolipoyllysine-residue acetyltransferase] S-acetyldihydrolipoyllysine => Acetyl-CoA + Enzyme N6-(dihydrolipoyl)lysine. Acetyl-CoA + Enzyme N6-(dihydrolipoyl)lysine <=> CoA + [Dihydrolipoyllysine-residue acetyltransferase] S-acetyldihydrolipoyllysine (R02569, EC 2.3.1.12). Catalysed by pyruvate dehydrogenase E2 component (dihydrolipoyllysine-residue acetyltransferase): aceF (Minf_1003).
- Alternative to steps 1-3: Pyruvate => Acetyl-CoA. Pyruvate + CoA + NAD+ <=> Acetyl-CoA + CO2 + NADH + H+ (R00209, EC 1.2.1.104). Catalysed by pyruvate dehydrogenase E1 component subunit alpha: acoA; pyruvate dehydrogenase E1 component subunit beta: acoB; dihydrolipoyl dehydrogenase: lpd (Minf_0069), lpd (Minf_1002), lpd (Minf_1201); pyruvate dehydrogenase E2 component (dihydrolipoyllysine-residue acetyltransferase): aceF. Alternatively: 2 Reduced ferredoxin + Acetyl-CoA + CO2 + 2 H+ <=> 2 Oxidized ferredoxin + Pyruvate + CoA (R01196, EC 1.2.7.1). Catalysed by pyruvate-ferredoxin/flavodoxin oxidoreductase: porB (Minf_2386). Alternatively: Pyruvate + CoA + Oxidized flavodoxin <=> Acetyl-CoA + CO2 + Reduced flavodoxin (R10866, EC 1.2.8.1). Catalysed by pyruvate-ferredoxin/flavodoxin oxidoreductase: porB.
4) Enzyme N6-(dihydrolipoyl)lysine => Enzyme N6-(lipoyl)lysine. Enzyme N6-(dihydrolipoyl)lysine + NAD+ <=> Enzyme N6-(lipoyl)lysine + NADH + H+ (R07618, EC 1.8.1.4). Catalysed by dihydrolipoyl dehydrogenase: lpd.

## Isoleucine biosynthesis, pyruvate => 2-oxobutanoate (module M00535, partly present)
1) Pyruvate => (R)-2-Methylmalate. Reaction R07399. No gene is listed for this step.
2) (R)-2-Methylmalate => 2-Methylmaleate. (R)-2-Methylmalate <=> 2-Methylmaleate + H2O (R03896, EC 4.2.1.35). Catalysed by 3-isopropylmalate/(R)-2-methylmalate dehydratase large subunit: leuC; 3-isopropylmalate/(R)-2-methylmalate dehydratase small subunit: leuD.
3) 2-Methylmaleate => D-erythro-3-Methylmalate. 2-Methylmaleate + H2O <=> D-erythro-3-Methylmalate (R03898, EC 4.2.1.35). Catalysed by 3-isopropylmalate/(R)-2-methylmalate dehydratase large subunit: leuC; 3-isopropylmalate/(R)-2-methylmalate dehydratase small subunit: leuD.
4) D-erythro-3-Methylmalate => 2-Oxobutanoate. 2-Oxobutanoate + CO2 + NADH + H+ <=> D-erythro-3-Methylmalate + NAD+ (R00994, EC 1.1.1.85). Catalysed by 3-isopropylmalate dehydrogenase: leuB.

## Further reactions
- L-Aspartate => 4-Phospho-L-aspartate. ATP + L-Aspartate <=> ADP + 4-Phospho-L-aspartate (R00480, EC 2.7.2.4). Catalysed by aspartate kinase: lysC (Minf_2090).
- 4-Phospho-L-aspartate => L-Aspartate 4-semialdehyde. L-Aspartate 4-semialdehyde + Orthophosphate + NADP+ <=> 4-Phospho-L-aspartate + NADPH + H+ (R02291, EC 1.2.1.11). Catalysed by aspartate-semialdehyde dehydrogenase: asd (Minf_1460).
- Links 2-Oxoglutarate + L-Phenylalanine and L-Glutamate + Phenylpyruvate. L-Phenylalanine + 2-Oxoglutarate <=> Phenylpyruvate + L-Glutamate (R00694, EC 2.6.1.1). Catalysed by aspartate aminotransferase: Minf_1369.
- Links 2-Oxoglutarate + L-Tyrosine and L-Glutamate + 3-(4-Hydroxyphenyl)pyruvate. L-Tyrosine + 2-Oxoglutarate <=> 3-(4-Hydroxyphenyl)pyruvate + L-Glutamate (R00734, EC 2.6.1.1). Catalysed by aspartate aminotransferase: Minf_1369.
- 2-Oxoglutarate => Succinyl-CoA. 2-Oxoglutarate + CoA + NAD+ <=> Succinyl-CoA + CO2 + NADH + H+ (R08549, EC 1.2.1.105). Catalysed by 2-oxoglutarate dehydrogenase E1 component: sucA (Minf_0067); dihydrolipoyl dehydrogenase: lpd; 2-oxoglutarate dehydrogenase E2 component (dihydrolipoamide succinyltransferase): aceF (Minf_0068).
- 2-Oxoadipate => Glutaryl-CoA. 2-Oxoadipate + CoA + NAD+ <=> Glutaryl-CoA + CO2 + NADH + H+ (R01933, EC 1.2.1.-). Catalysed by dihydrolipoyl dehydrogenase: lpd; 2-oxoglutarate dehydrogenase E2 component (dihydrolipoamide succinyltransferase): aceF.
- 3-Methyl-2-oxobutanoic acid => 2-Methylpropanoyl-CoA. 3-Methyl-2-oxobutanoic acid + CoA + NAD+ <=> 2-Methylpropanoyl-CoA + CO2 + NADH + H+ (R01210, EC 1.2.1.25). Catalysed by dihydrolipoyl dehydrogenase: lpd.
- 2-Oxobutanoate <=> (S)-2-Aminobutanoate. (S)-2-Aminobutanoate + 2-Oxoglutarate <=> 2-Oxobutanoate + L-Glutamate (R10991, EC 2.6.1.42). Catalysed by branched-chain amino acid aminotransferase: ilvE.
- (S)-3-Methyl-2-oxopentanoic acid => (S)-2-Methylbutanoyl-CoA. (S)-3-Methyl-2-oxopentanoic acid + CoA + NAD+ <=> (S)-2-Methylbutanoyl-CoA + CO2 + NADH + H+ (R03171, EC 1.2.1.25). Catalysed by dihydrolipoyl dehydrogenase: lpd.
- Oxaloacetate <=> L-Aspartate. L-Aspartate + 2-Oxoglutarate <=> Oxaloacetate + L-Glutamate (R00355, EC 2.6.1.1). Catalysed by aspartate aminotransferase: Minf_1369.
- alpha-Isopropylmalate => (2R,3S)-3-Isopropylmalate. (2R,3S)-3-Isopropylmalate <=> alpha-Isopropylmalate (R10170, EC 4.2.1.33). Catalysed by 3-isopropylmalate/(R)-2-methylmalate dehydratase large subunit: leuC; 3-isopropylmalate/(R)-2-methylmalate dehydratase small subunit: leuD.
- (2R,3S)-3-Isopropylmalate => 4-Methyl-2-oxopentanoate. (2R,3S)-3-Isopropylmalate + NAD+ <=> 4-Methyl-2-oxopentanoate + CO2 + NADH + H+ (R10052, EC 1.1.1.85). Catalysed by 3-isopropylmalate dehydrogenase: leuB.
- 4-Methyl-2-oxopentanoate <=> L-Leucine. L-Leucine + 2-Oxoglutarate <=> 4-Methyl-2-oxopentanoate + L-Glutamate (R01090, EC 2.6.1.42). Catalysed by branched-chain amino acid aminotransferase: ilvE.
- 4-Methyl-2-oxopentanoate => 3-Methylbutanoyl-CoA. 4-Methyl-2-oxopentanoate + CoA + NAD+ <=> 3-Methylbutanoyl-CoA + CO2 + NADH + H+ (R01651, EC 1.2.1.25). Catalysed by dihydrolipoyl dehydrogenase: lpd.
- L-Alanine <=> Pyruvate. L-Alanine + Glyoxylate <=> Pyruvate + Glycine (R00369, EC 2.6.1.44). Catalysed by alanine-glyoxylate transaminase / serine-glyoxylate transaminase / serine-pyruvate transaminase: Minf_1332.
- 2-(2'-Methylthio)ethylmalic acid <=> 3-(2'-Methylthio)ethylmalic acid (R08620, EC 4.2.1.170). Catalysed by 3-isopropylmalate/(R)-2-methylmalate dehydratase large subunit: leuC.
- Links 2-Oxo-5-methylthiopentanoic acid and Homomethionine. 2-Oxo-5-methylthiopentanoic acid + L-Amino acid <=> Homomethionine + 2-Oxo acid (R08622, EC 2.6.1.-). Catalysed by branched-chain amino acid aminotransferase: ilvE.
- 2-(3'-Methylthio)propylmalic acid <=> 3-(3'-Methylthio)propylmalic acid (R08624, EC 4.2.1.170). Catalysed by 3-isopropylmalate/(R)-2-methylmalate dehydratase large subunit: leuC.
- Links 2-Oxo-6-methylthiohexanoic acid and Dihomomethionine. 2-Oxo-6-methylthiohexanoic acid + L-Amino acid <=> Dihomomethionine + 2-Oxo acid (R08626, EC 2.6.1.-). Catalysed by branched-chain amino acid aminotransferase: ilvE.
- 2-(4'-Methylthio)butylmalic acid <=> 3-(4'-Methylthio)butylmalic acid (R08628, EC 4.2.1.170). Catalysed by 3-isopropylmalate/(R)-2-methylmalate dehydratase large subunit: leuC.
- 2-(5'-Methylthio)pentylmalic acid <=> 3-(5'-Methylthio)pentylmalic acid (R08634, EC 4.2.1.170). Catalysed by 3-isopropylmalate/(R)-2-methylmalate dehydratase large subunit: leuC.
- 2-(6'-Methylthio)hexylmalic acid <=> 3-(6'-Methylthio)hexylmalic acid (R08641, EC 4.2.1.170). Catalysed by 3-isopropylmalate/(R)-2-methylmalate dehydratase large subunit: leuC.
- 2-(7'-Methylthio)heptylmalic acid <=> 3-(7'-Methylthio)heptylmalic acid (R08645, EC 4.2.1.170). Catalysed by 3-isopropylmalate/(R)-2-methylmalate dehydratase large subunit: leuC.

## Modules complete in this genome
- Valine/isoleucine biosynthesis, pyruvate => valine / 2-oxobutanoate => isoleucine (M00019)
- Ornithine biosynthesis, glutamate => ornithine (M00028)
- Citrate cycle, first carbon oxidation, oxaloacetate => 2-oxoglutarate (M00010)
- Citrate cycle, second carbon oxidation, 2-oxoglutarate => oxaloacetate (M00011)
- Leucine biosynthesis, 2-oxoisovalerate => 2-oxoisocaproate (M00432)
- Pyruvate oxidation, pyruvate => acetyl-CoA (M00307)
